Transport, periplasmatic in Escherichia coli O32 H37 str P4 (part 1 of 6)
Subsystem of AGORA2 Escherichia coli O32 H37 str P4, a genome-scale metabolic model of Escherichia coli O32 H37 str P4, version 2.01. It holds 1143 reactions.

1. 1,5-Diaminopentane diffusion extracellular to periplasm (15DAPtex)
   1,5-Diaminopentane [extracellular space] <-> 1,5-Diaminopentane [periplasm]

2. Lysine/Cadaverine antiporter, periplasmatic (CADVtpp)
   1,5-Diaminopentane [cytosol] + H+ [periplasm] + L-lysine [periplasm] <-> 1,5-Diaminopentane [periplasm] + H+ [cytosol] + L-lysine [cytosol]

3. L-lysine reversible transport via proton symport, periplasmatic (LYSt2rpp)
   H+ [periplasm] + L-lysine [periplasm] <-> H+ [cytosol] + L-lysine [cytosol]

4. L-lysine transport out via proton antiport (cytoplasm to extracellular), periplasmatic (LYSt3pp)
   H+ [periplasm] + L-lysine [cytosol] -> H+ [cytosol] + L-lysine [periplasm]

5. L-lysine diffusion extracellular to periplasm (LYS_Ltex)
   L-lysine [extracellular space] <-> L-lysine [periplasm]

6. 1,5-Diaminopentane (cadaverine) export, periplasmatic (15DAPtpp)
   1,5-Diaminopentane [cytosol] -> 1,5-Diaminopentane [periplasm]

7. 1-hydroxy S-ibuprofen-glucuronide diffusion extracellular to periplasm (1HIBUPGLU_Stex)
   1-hydroxy S-ibuprofen-glucuronide [extracellular space] <-> 1-hydroxy S-ibuprofen-glucuronide [periplasm]

8. Glucuronate transport in via proton symport (in),1-hydroxy S-ibuprofen-glucuronide, periplasmatic (1HIBUPGLU_St2pp)
   1-hydroxy S-ibuprofen-glucuronide [periplasm] + H+ [periplasm] -> 1-hydroxy S-ibuprofen-glucuronide [cytosol] + H+ [cytosol]

9. beta-glucuronidase reaction product export,1-hydroxy S-ibuprofen, periplasmatic (1HIBUP_Stepp)
   1-hydroxy S-ibuprofen [cytosol] -> 1-hydroxy S-ibuprofen [periplasm]

10. 1-hydroxy S-ibuprofen diffusion extracellular to periplasm (1HIBUP_Stex)
   1-hydroxy S-ibuprofen [extracellular space] <-> 1-hydroxy S-ibuprofen [periplasm]

11. 1-OH-midazolam-glucuronide diffusion extracellular to periplasm (1HMDGLUCtex)
   1-OH-midazolam-glucuronide [extracellular space] <-> 1-OH-midazolam-glucuronide [periplasm]

12. Glucuronate transport in via proton symport 1-OH-midazolam-glucuronide, periplasmatic (1HMDGLUCt2pp)
   1-OH-midazolam-glucuronide [periplasm] + H+ [periplasm] -> 1-OH-midazolam-glucuronide [cytosol] + H+ [cytosol]

13. beta-glucuronidase reaction product export 1-OH-midazolam, periplasmatic (1OHMDZtepp)
   1-OH-midazolam [cytosol] -> 1-OH-midazolam [periplasm]

14. 1-OH-midazolam diffusion extracellular to periplasm (1OHMDZtex)
   1-OH-midazolam [extracellular space] <-> 1-OH-midazolam [periplasm]

15. 2-Dehydro-3-deoxy-D-gluconate diffusion extracellular to periplasm (2DDGLCNtex)
   2-Dehydro-3-deoxy-D-gluconate [extracellular space] <-> 2-Dehydro-3-deoxy-D-gluconate [periplasm]

16. 2-dehydro-3-deoxy-D-gluconate transport via proton symport, reversible, periplasmatic (DDGLCNt2rpp)
   2-Dehydro-3-deoxy-D-gluconate [periplasm] + H+ [periplasm] <-> 2-Dehydro-3-deoxy-D-gluconate [cytosol] + H+ [cytosol]

17. 2-Demethylmenaquinone 8 diffusion extracellular to periplasm (2DMMQ8tex)
   2-Demethylmenaquinone 8 [extracellular space] <-> 2-Demethylmenaquinone 8 [periplasm]

18. 2-Demethylmenaquinone 8 uptake via ABC transporter, periplasmatic (2DMMQ8abcpp)
   2-Demethylmenaquinone 8 [periplasm] + ATP [cytosol] + H2O [cytosol] -> 2-Demethylmenaquinone 8 [cytosol] + ADP [cytosol] + H+ [cytosol] + phosphate [cytosol]

19. 2-hydroxy-atorvastatin-acyl-glucuronide diffusion extracellular to periplasm (2HATVACIDGLUCtex)
   2-hydroxy-atorvastatin-acyl-glucuronide [extracellular space] <-> 2-hydroxy-atorvastatin-acyl-glucuronide [periplasm]

20. Glucuronate transport in via proton symport 2-hydroxy-atorvastatin-acyl-glucuronide, periplasmatic (2HATVACIDGLUCt2pp)
   2-hydroxy-atorvastatin-acyl-glucuronide [periplasm] + H+ [periplasm] -> 2-hydroxy-atorvastatin-acyl-glucuronide [cytosol] + H+ [cytosol]

21. beta-glucuronidase reaction product export 2-hydroxy-atorvastatin-acid / ortho-hydroxy-atorvastatin acid, periplasmatic (2HATVACIDtepp)
   2-hydroxy-atorvastatin-acid / ortho-hydroxy-atorvastatin acid [cytosol] -> 2-hydroxy-atorvastatin-acid / ortho-hydroxy-atorvastatin acid [periplasm]

22. 2-hydroxy-atorvastatin-acid / ortho-hydroxy-atorvastatin acid diffusion extracellular to periplasm (2HATVACIDtex)
   2-hydroxy-atorvastatin-acid / ortho-hydroxy-atorvastatin acid [extracellular space] <-> 2-hydroxy-atorvastatin-acid / ortho-hydroxy-atorvastatin acid [periplasm]

23. 2-hydroxy-atorvastatin-lactone-glucuronide diffusion extracellular to periplasm (2HATVLACGLUCtex)
   2-hydroxy-atorvastatin-lactone-glucuronide [extracellular space] <-> 2-hydroxy-atorvastatin-lactone-glucuronide [periplasm]

24. Glucuronate transport in via proton symport 2-hydroxy-atorvastatin-lactone-glucuronide, periplasmatic (2HATVLACGLUCt2pp)
   2-hydroxy-atorvastatin-lactone-glucuronide [periplasm] + H+ [periplasm] -> 2-hydroxy-atorvastatin-lactone-glucuronide [cytosol] + H+ [cytosol]

25. beta-glucuronidase reaction product export 2-hydroxy-atorvastatin-lactone / ortho-hydroxy-atorvastatin lactone, periplasmatic (2HATVLACtepp)
   2-hydroxy-atorvastatin-lactone / ortho-hydroxy-atorvastatin lactone [cytosol] -> 2-hydroxy-atorvastatin-lactone / ortho-hydroxy-atorvastatin lactone [periplasm]

26. 2-hydroxy-atorvastatin-lactone / ortho-hydroxy-atorvastatin lactone diffusion extracellular to periplasm (2HATVLACtex)
   2-hydroxy-atorvastatin-lactone / ortho-hydroxy-atorvastatin lactone [extracellular space] <-> 2-hydroxy-atorvastatin-lactone / ortho-hydroxy-atorvastatin lactone [periplasm]

27. 2-hydroxy S-ibuprofen-glucuronide diffusion extracellular to periplasm (2HIBUPGLU_Stex)
   2-hydroxy S-ibuprofen-glucuronide [extracellular space] <-> 2-hydroxy S-ibuprofen-glucuronide [periplasm]

28. Glucuronate transport in via proton symport (in),2-hydroxy S-ibuprofen-glucuronide, periplasmatic (2HIBUPGLU_St2pp)
   2-hydroxy S-ibuprofen-glucuronide [periplasm] + H+ [periplasm] -> 2-hydroxy S-ibuprofen-glucuronide [cytosol] + H+ [cytosol]

29. beta-glucuronidase reaction product export,2-hydroxy-S-ibuprofen, periplasmatic (2HIBUP_Stepp)
   2-hydroxy-S-ibuprofen [cytosol] -> 2-hydroxy-S-ibuprofen [periplasm]

30. 2-hydroxy-S-ibuprofen diffusion extracellular to periplasm (2HIBUP_Stex)
   2-hydroxy-S-ibuprofen [extracellular space] <-> 2-hydroxy-S-ibuprofen [periplasm]

31. 2-Hydroxyphenylacetate diffusion extracellular to periplasm (2HYOXPLACtex)
   2-Hydroxyphenylacetate [extracellular space] <-> 2-Hydroxyphenylacetate [periplasm]

32. 2-Hydroxyphenylacetate transport in via proton symport reversible, periplasmatic (2HYOXPLACt2rpp)
   2-Hydroxyphenylacetate [periplasm] + H+ [periplasm] <-> 2-Hydroxyphenylacetate [cytosol] + H+ [cytosol]

33. 2-Oxobutanoate diffusion extracellular to periplasm (2OBUTtex)
   2-Oxobutanoate [extracellular space] <-> 2-Oxobutanoate [periplasm]

34. 2-Oxobutanoate transport via proton symport, reversible, periplasmatic (2OBUTt2rpp)
   2-Oxobutanoate [periplasm] + H+ [periplasm] <-> 2-Oxobutanoate [cytosol] + H+ [cytosol]

35. 2-Hydroxy Carbamazepine Glucuronide diffusion extracellular to periplasm (2OH_CBZ_GLCtex)
   2-Hydroxy Carbamazepine Glucuronide [extracellular space] <-> 2-Hydroxy Carbamazepine Glucuronide [periplasm]

36. Glucuronate transport in via proton symport 2-Hydroxy Carbamazepine Glucuronide, periplasmatic (2OH_CBZ_GLCt2pp)
   2-Hydroxy Carbamazepine Glucuronide [periplasm] + H+ [periplasm] -> 2-Hydroxy Carbamazepine Glucuronide [cytosol] + H+ [cytosol]

37. beta-glucuronidase reaction product export 2-Hydroxycarbamazepine, periplasmatic (2OH_CBZtepp)
   2-Hydroxycarbamazepine [cytosol] -> 2-Hydroxycarbamazepine [periplasm]

38. 2-Hydroxycarbamazepine diffusion extracellular to periplasm (2OH_CBZtex)
   2-Hydroxycarbamazepine [extracellular space] <-> 2-Hydroxycarbamazepine [periplasm]

39. 2-Hydroxymetronidazole Glucuronide diffusion extracellular to periplasm (2OH_MTZ_GLCtex)
   2-Hydroxymetronidazole Glucuronide [extracellular space] <-> 2-Hydroxymetronidazole Glucuronide [periplasm]

40. Glucuronate transport in via proton symport 2-Hydroxymetronidazole Glucuronide, periplasmatic (2OH_MTZ_GLCt2pp)
   2-Hydroxymetronidazole Glucuronide [periplasm] + H+ [periplasm] -> 2-Hydroxymetronidazole Glucuronide [cytosol] + H+ [cytosol]

41. beta-glucuronidase reaction product export 2-Hydroxymetronidazole, periplasmatic (2OH_MTZtepp)
   2-Hydroxymetronidazole [cytosol] -> 2-Hydroxymetronidazole [periplasm]

42. 2-Hydroxymetronidazole diffusion extracellular to periplasm (2OH_MTZtex)
   2-Hydroxymetronidazole [extracellular space] <-> 2-Hydroxymetronidazole [periplasm]

43. (3,4-dihydroxyphenyl)acetate diffusion extracellular to periplasm (34DHPHAtex)
   (3,4-dihydroxyphenyl)acetate [extracellular space] <-> (3,4-dihydroxyphenyl)acetate [periplasm]

44. (3,4-dihydroxyphenyl)acetate transport in via proton symport reversible, periplasmatic (34DHPHAt2rpp)
   (3,4-dihydroxyphenyl)acetate [periplasm] + H+ [periplasm] <-> (3,4-dihydroxyphenyl)acetate [cytosol] + H+ [cytosol]

45. L-dopa diffusion extracellular to periplasm (34DHPHEtex)
   L-dopa [extracellular space] <-> L-dopa [periplasm]

46. L-Dopa/Dopamine antiport, periplasmatic (DOPA34DHPHEtpp)
   L-dopa [periplasm] + Dopamine [cytosol] <-> L-dopa [cytosol] + Dopamine [periplasm]

47. Dopamine diffusion extracellular to periplasm (DOPAtex)
   Dopamine [extracellular space] <-> Dopamine [periplasm]

48. 3-hydroxy S-ibuprofen-glucuronide diffusion extracellular to periplasm (3HIBUPGLU_Stex)
   3-hydroxy S-ibuprofen-glucuronide [extracellular space] <-> 3-hydroxy S-ibuprofen-glucuronide [periplasm]

49. Glucuronate transport in via proton symport (in),3-hydroxy S-ibuprofen-glucuronide, periplasmatic (3HIBUPGLU_St2pp)
   3-hydroxy S-ibuprofen-glucuronide [periplasm] + H+ [periplasm] -> 3-hydroxy S-ibuprofen-glucuronide [cytosol] + H+ [cytosol]

50. beta-glucuronidase reaction product export,3-hydroxy S-ibuprofen, periplasmatic (3HIBUP_Stepp)
   3-hydroxy S-ibuprofen [cytosol] -> 3-hydroxy S-ibuprofen [periplasm]

51. 3-hydroxy S-ibuprofen diffusion extracellular to periplasm (3HIBUP_Stex)
   3-hydroxy S-ibuprofen [extracellular space] <-> 3-hydroxy S-ibuprofen [periplasm]

52. 3-Hydroxyphenylacetate diffusion extracellular to periplasm (3HPHACtex)
   3-Hydroxyphenylacetate [extracellular space] <-> 3-Hydroxyphenylacetate [periplasm]

53. 3-Hydroxyphenylacetate transport in via proton symport reversible, periplasmatic (33HPHACt2rpp)
   3-Hydroxyphenylacetate [periplasm] + H+ [periplasm] <-> 3-Hydroxyphenylacetate [cytosol] + H+ [cytosol]

54. beta-glucuronidase reaction product export 3-methoxy-acetaminophen, periplasmatic (3MEACMPtepp)
   3-methoxy-acetaminophen [cytosol] -> 3-methoxy-acetaminophen [periplasm]

55. 3-methoxy-acetaminophen diffusion extracellular to periplasm (3MEACMPtex)
   3-methoxy-acetaminophen [extracellular space] <-> 3-methoxy-acetaminophen [periplasm]

56. 3-Hydroxy Carbamazepine Glucuronide diffusion extracellular to periplasm (3OH_CBZ_GLCtex)
   3-Hydroxy Carbamazepine Glucuronide [extracellular space] <-> 3-Hydroxy Carbamazepine Glucuronide [periplasm]

57. Glucuronate transport in via proton symport 3-Hydroxy Carbamazepine Glucuronide, periplasmatic (3OH_CBZ_GLCt2pp)
   3-Hydroxy Carbamazepine Glucuronide [periplasm] + H+ [periplasm] -> 3-Hydroxy Carbamazepine Glucuronide [cytosol] + H+ [cytosol]

58. beta-glucuronidase reaction product export 3-Hydroxycarbamazepine, periplasmatic (3OH_CBZtepp)
   3-Hydroxycarbamazepine [cytosol] -> 3-Hydroxycarbamazepine [periplasm]

59. 3-Hydroxycarbamazepine diffusion extracellular to periplasm (3OH_CBZtex)
   3-Hydroxycarbamazepine [extracellular space] <-> 3-Hydroxycarbamazepine [periplasm]

60. 3-Hydroxydesloratadine Glucuronide diffusion extracellular to periplasm (3OH_DLOR_GLCtex)
   3-Hydroxydesloratadine Glucuronide [extracellular space] <-> 3-Hydroxydesloratadine Glucuronide [periplasm]

61. Glucuronate transport in via proton symport 3-Hydroxydesloratadine Glucuronide, periplasmatic (3OH_DLOR_GLCt2pp)
   3-Hydroxydesloratadine Glucuronide [periplasm] + H+ [periplasm] -> 3-Hydroxydesloratadine Glucuronide [cytosol] + H+ [cytosol]

62. beta-glucuronidase reaction product export 3-Hydroxydesloratadine, periplasmatic (3OH_DLORtepp)
   3-Hydroxydesloratadine [cytosol] -> 3-Hydroxydesloratadine [periplasm]

63. 3-Hydroxydesloratadine diffusion extracellular to periplasm (3OH_DLORtex)
   3-Hydroxydesloratadine [extracellular space] <-> 3-Hydroxydesloratadine [periplasm]

64. 3-Hydroxy N-Desethylamiodarone Glucuronide (3-Hydroxy_MDEA_Glc) (M15) diffusion extracellular to periplasm (3OH_MDEA_GLCtex)
   3-Hydroxy N-Desethylamiodarone Glucuronide (3-Hydroxy_MDEA_Glc) (M15) [extracellular space] <-> 3-Hydroxy N-Desethylamiodarone Glucuronide (3-Hydroxy_MDEA_Glc) (M15) [periplasm]

65. Glucuronate transport in via proton symport 3-Hydroxy N-Desethylamiodarone Glucuronide (3-Hydroxy_MDEA_Glc) (M15), periplasmatic (3OH_MDEA_GLCt2pp)
   3-Hydroxy N-Desethylamiodarone Glucuronide (3-Hydroxy_MDEA_Glc) (M15) [periplasm] + H+ [periplasm] -> 3-Hydroxy N-Desethylamiodarone Glucuronide (3-Hydroxy_MDEA_Glc) (M15) [cytosol] + H+ [cytosol]

66. beta-glucuronidase reaction product export 3-Hydroxy N-Desethylamiodarone (3-Hydroxy_MDEA) (M8), periplasmatic (3OH_MDEAtepp)
   3-Hydroxy N-Desethylamiodarone (3-Hydroxy_MDEA) (M8) [cytosol] -> 3-Hydroxy N-Desethylamiodarone (3-Hydroxy_MDEA) (M8) [periplasm]

67. 3-Hydroxy N-Desethylamiodarone (3-Hydroxy_MDEA) (M8) diffusion extracellular to periplasm (3OH_MDEAtex)
   3-Hydroxy N-Desethylamiodarone (3-Hydroxy_MDEA) (M8) [extracellular space] <-> 3-Hydroxy N-Desethylamiodarone (3-Hydroxy_MDEA) (M8) [periplasm]

68. 3-Hydroxymorphinan O-Glucuronide diffusion extracellular to periplasm (3OH_MXN_GLCtex)
   3-Hydroxymorphinan O-Glucuronide [extracellular space] <-> 3-Hydroxymorphinan O-Glucuronide [periplasm]

69. Glucuronate transport in via proton symport 3-Hydroxymorphinan O-Glucuronide, periplasmatic (3OH_MXN_GLCt2pp)
   3-Hydroxymorphinan O-Glucuronide [periplasm] + H+ [periplasm] -> 3-Hydroxymorphinan O-Glucuronide [cytosol] + H+ [cytosol]

70. beta-glucuronidase reaction product export 3-Hydroxymorphinan, periplasmatic (3OH_MXNtepp)
   3-Hydroxymorphinan [cytosol] -> 3-Hydroxymorphinan [periplasm]

71. 3-Hydroxymorphinan diffusion extracellular to periplasm (3OH_MXNtex)
   3-Hydroxymorphinan [extracellular space] <-> 3-Hydroxymorphinan [periplasm]

72. 4-Aminobutanoate diffusion extracellular to periplasm (4ABUTtex)
   4-Aminobutanoate [extracellular space] <-> 4-Aminobutanoate [periplasm]

73. Transport of 4-Aminobutyrate  via Proton Symport, Reversible, periplasmatic (ABUTt2rpp)
   4-Aminobutanoate [periplasm] + H+ [periplasm] <-> 4-Aminobutanoate [cytosol] + H+ [cytosol]

74. 4-Aminobenzoate diffusion extracellular to periplasm (4ABZtex)
   4-Aminobenzoate [extracellular space] <-> 4-Aminobenzoate [periplasm]

75. 4-aminobenzoic acid transport via proton symport, periplasmatic (4ABZt2pp)
   4-Aminobenzoate [periplasm] + H+ [periplasm] -> 4-Aminobenzoate [cytosol] + H+ [cytosol]

76. 4-Dehydroxytempol 1-O-Glucuronide diffusion extracellular to periplasm (4DH_TPNO_1GLCtex)
   4-Dehydroxytempol 1-O-Glucuronide [extracellular space] <-> 4-Dehydroxytempol 1-O-Glucuronide [periplasm]

77. Glucuronate transport in via proton symport 4-Dehydroxytempol 1-O-Glucuronide, periplasmatic (4DH_TPNO_1GLCt2pp)
   4-Dehydroxytempol 1-O-Glucuronide [periplasm] + H+ [periplasm] -> 4-Dehydroxytempol 1-O-Glucuronide [cytosol] + H+ [cytosol]

78. beta-glucuronidase reaction product export 4-Dehydroxytempol, periplasmatic (4DH_TPNOtepp)
   4-Dehydroxytempol [cytosol] -> 4-Dehydroxytempol [periplasm]

79. 4-Dehydroxytempol diffusion extracellular to periplasm (4DH_TPNOtex)
   4-Dehydroxytempol [extracellular space] <-> 4-Dehydroxytempol [periplasm]

80. 4-OH-midazolam-glucuronide diffusion extracellular to periplasm (4HMDGLUCtex)
   4-OH-midazolam-glucuronide [extracellular space] <-> 4-OH-midazolam-glucuronide [periplasm]

81. Glucuronate transport in via proton symport 4-OH-midazolam-glucuronide, periplasmatic (4HMDGLUCt2pp)
   4-OH-midazolam-glucuronide [periplasm] + H+ [periplasm] -> 4-OH-midazolam-glucuronide [cytosol] + H+ [cytosol]

82. beta-glucuronidase reaction product export 4-OH-midazolam, periplasmatic (4OHMDZtepp)
   4-OH-midazolam [cytosol] -> 4-OH-midazolam [periplasm]

83. 4-OH-midazolam diffusion extracellular to periplasm (4OHMDZtex)
   4-OH-midazolam [extracellular space] <-> 4-OH-midazolam [periplasm]

84. 4-Hydroxydiclofenac Glucuronide diffusion extracellular to periplasm (4OH_DCF_GLCtex)
   4-Hydroxydiclofenac Glucuronide [extracellular space] <-> 4-Hydroxydiclofenac Glucuronide [periplasm]

85. Glucuronate transport in via proton symport 4-Hydroxydiclofenac Glucuronide, periplasmatic (4OH_DCF_GLCt2pp)
   4-Hydroxydiclofenac Glucuronide [periplasm] + H+ [periplasm] -> 4-Hydroxydiclofenac Glucuronide [cytosol] + H+ [cytosol]

86. beta-glucuronidase reaction product export 4-Hydroxydiclofenac, periplasmatic (4OH_DCFtepp)
   4-Hydroxydiclofenac [cytosol] -> 4-Hydroxydiclofenac [periplasm]

87. 4-Hydroxydiclofenac diffusion extracellular to periplasm (4OH_DCFtex)
   4-Hydroxydiclofenac [extracellular space] <-> 4-Hydroxydiclofenac [periplasm]

88. 4-Hydroxybenzyl Ketoprofen Glucuronide diffusion extracellular to periplasm (4OH_KP_GLCtex)
   4-Hydroxybenzyl Ketoprofen Glucuronide [extracellular space] <-> 4-Hydroxybenzyl Ketoprofen Glucuronide [periplasm]

89. Glucuronate transport in via proton symport 4-Hydroxybenzyl Ketoprofen Glucuronide, periplasmatic (4OH_KP_GLCt2pp)
   4-Hydroxybenzyl Ketoprofen Glucuronide [periplasm] + H+ [periplasm] -> 4-Hydroxybenzyl Ketoprofen Glucuronide [cytosol] + H+ [cytosol]

90. beta-glucuronidase reaction product export 4-Hydroxybenzyl Ketoprofen, periplasmatic (4OH_KPtepp)
   4-Hydroxybenzyl Ketoprofen [cytosol] -> 4-Hydroxybenzyl Ketoprofen [periplasm]

91. 4-Hydroxybenzyl Ketoprofen diffusion extracellular to periplasm (4OH_KPtex)
   4-Hydroxybenzyl Ketoprofen [extracellular space] <-> 4-Hydroxybenzyl Ketoprofen [periplasm]

92. 4-Hydroxy Levamisole Glucuronide diffusion extracellular to periplasm (4OH_LEVOLE_GLCtex)
   4-Hydroxy Levamisole Glucuronide [extracellular space] <-> 4-Hydroxy Levamisole Glucuronide [periplasm]

93. Glucuronate transport in via proton symport 4-Hydroxy Levamisole Glucuronide, periplasmatic (4OH_LEVOLE_GLCt2pp)
   4-Hydroxy Levamisole Glucuronide [periplasm] + H+ [periplasm] -> 4-Hydroxy Levamisole Glucuronide [cytosol] + H+ [cytosol]

94. beta-glucuronidase reaction product export 4-Hydroxy Levamisole (M1), periplasmatic (4OH_LEVOLEtepp)
   4-Hydroxy Levamisole (M1) [cytosol] -> 4-Hydroxy Levamisole (M1) [periplasm]

95. 4-Hydroxy Levamisole (M1) diffusion extracellular to periplasm (4OH_LEVOLEtex)
   4-Hydroxy Levamisole (M1) [extracellular space] <-> 4-Hydroxy Levamisole (M1) [periplasm]

96. 4-Hydroxymethamphetamine Glucuronide diffusion extracellular to periplasm (4OH_METH_GLCtex)
   4-Hydroxymethamphetamine Glucuronide [extracellular space] <-> 4-Hydroxymethamphetamine Glucuronide [periplasm]

97. Glucuronate transport in via proton symport 4-Hydroxymethamphetamine Glucuronide, periplasmatic (4OH_METH_GLCt2pp)
   4-Hydroxymethamphetamine Glucuronide [periplasm] + H+ [periplasm] -> 4-Hydroxymethamphetamine Glucuronide [cytosol] + H+ [cytosol]

98. beta-glucuronidase reaction product export 4-Hydroxymethamphetamine, periplasmatic (4OH_METHtepp)
   4-Hydroxymethamphetamine [cytosol] -> 4-Hydroxymethamphetamine [periplasm]

99. 4-Hydroxymethamphetamine diffusion extracellular to periplasm (4OH_METHtex)
   4-Hydroxymethamphetamine [extracellular space] <-> 4-Hydroxymethamphetamine [periplasm]

100. 4-Hydroxypropranolol Glucuronide diffusion extracellular to periplasm (4OH_PROPL_GLCtex)
   4-Hydroxypropranolol Glucuronide [extracellular space] <-> 4-Hydroxypropranolol Glucuronide [periplasm]

101. Glucuronate transport in via proton symport 4-Hydroxypropranolol Glucuronide, periplasmatic (4OH_PROPL_GLCt2pp)
   4-Hydroxypropranolol Glucuronide [periplasm] + H+ [periplasm] -> 4-Hydroxypropranolol Glucuronide [cytosol] + H+ [cytosol]

102. beta-glucuronidase reaction product export 4-Hydroxypropanolol, periplasmatic (4OH_PROPLtepp)
   4-Hydroxypropanolol [cytosol] -> 4-Hydroxypropanolol [periplasm]

103. 4-Hydroxypropanolol diffusion extracellular to periplasm (4OH_PROPLtex)
   4-Hydroxypropanolol [extracellular space] <-> 4-Hydroxypropanolol [periplasm]

104. 4-Hydroxy Triazolam Glucuronide diffusion extracellular to periplasm (4OH_TRZ_GLCtex)
   4-Hydroxy Triazolam Glucuronide [extracellular space] <-> 4-Hydroxy Triazolam Glucuronide [periplasm]

105. Glucuronate transport in via proton symport 4-Hydroxy Triazolam Glucuronide, periplasmatic (4OH_TRZ_GLCt2pp)
   4-Hydroxy Triazolam Glucuronide [periplasm] + H+ [periplasm] -> 4-Hydroxy Triazolam Glucuronide [cytosol] + H+ [cytosol]

106. beta-glucuronidase reaction product export 4-Hydroxytriazolam, periplasmatic (4OH_TRZtepp)
   4-Hydroxytriazolam [cytosol] -> 4-Hydroxytriazolam [periplasm]

107. 4-Hydroxytriazolam diffusion extracellular to periplasm (4OH_TRZtex)
   4-Hydroxytriazolam [extracellular space] <-> 4-Hydroxytriazolam [periplasm]

108. 4-Hydroxyvoriconazole Glucuronide diffusion extracellular to periplasm (4OH_VCZ_GLCtex)
   4-Hydroxyvoriconazole Glucuronide [extracellular space] <-> 4-Hydroxyvoriconazole Glucuronide [periplasm]

109. Glucuronate transport in via proton symport 4-Hydroxyvoriconazole Glucuronide, periplasmatic (4OH_VCZ_GLCt2pp)
   4-Hydroxyvoriconazole Glucuronide [periplasm] + H+ [periplasm] -> 4-Hydroxyvoriconazole Glucuronide [cytosol] + H+ [cytosol]

110. beta-glucuronidase reaction product export 4-Hydroxyvoriconazole, periplasmatic (4OH_VCZtepp)
   4-Hydroxyvoriconazole [cytosol] -> 4-Hydroxyvoriconazole [periplasm]

111. 4-Hydroxyvoriconazole diffusion extracellular to periplasm (4OH_VCZtex)
   4-Hydroxyvoriconazole [extracellular space] <-> 4-Hydroxyvoriconazole [periplasm]

112. 5-aminosalicylic acid (Mesalamine) diffusion extracellular to periplasm (5ASAtex)
   5-Aminosalicylic Acid (Mesalamine) [extracellular space] <-> 5-Aminosalicylic Acid (Mesalamine) [periplasm]

113. 5-aminosalicylic acid permease, periplasmatic (5ASAppp)
   5-Aminosalicylic Acid (Mesalamine) [periplasm] <-> 5-Aminosalicylic Acid (Mesalamine) [cytosol]

114. 5-Fluorouracil diffusion extracellular to periplasm (5FURAtex)
   5-Fluorouracil [extracellular space] <-> 5-Fluorouracil [periplasm]

115. 5-Fluorouracil transport via Faciliated Diffusion, periplasmatic (5FURAtpp)
   5-Fluorouracil [periplasm] <-> 5-Fluorouracil [cytosol]

116. 5-Methyltetrahydrofolate diffusion extracellular to periplasm (5MTHFtex)
   5-Methyltetrahydrofolate [extracellular space] <-> 5-Methyltetrahydrofolate [periplasm]

117. 5-hydroxy-fluvastatin-glucuronide diffusion extracellular to periplasm (5OHFVSGLUtex)
   5-hydroxy-fluvastatin-glucuronide [extracellular space] <-> 5-hydroxy-fluvastatin-glucuronide [periplasm]

118. Glucuronate transport in via proton symport 5-hydroxy-fluvastatin-glucuronide, periplasmatic (5OHFVSGLUt2pp)
   5-hydroxy-fluvastatin-glucuronide [periplasm] + H+ [periplasm] -> 5-hydroxy-fluvastatin-glucuronide [cytosol] + H+ [cytosol]

119. beta-glucuronidase reaction product export 5-hydroxy-fluvastatin, periplasmatic (5OHFVStepp)
   5-hydroxy-fluvastatin [cytosol] -> 5-hydroxy-fluvastatin [periplasm]

120. 5-hydroxy-fluvastatin diffusion extracellular to periplasm (5OHFVStex)
   5-hydroxy-fluvastatin [extracellular space] <-> 5-hydroxy-fluvastatin [periplasm]

121. 5-Hydroxy-Sulfapyridine-O-Glucuronide diffusion extracellular to periplasm (5OH_SULFP_GLCtex)
   5-Hydroxy-Sulfapyridine-O-Glucuronide [extracellular space] <-> 5-Hydroxy-Sulfapyridine-O-Glucuronide [periplasm]

122. Glucuronate transport in via proton symport 5-Hydroxy-Sulfapyridine-O-Glucuronide, periplasmatic (5OH_SULFP_GLCt2pp)
   5-Hydroxy-Sulfapyridine-O-Glucuronide [periplasm] + H+ [periplasm] -> 5-Hydroxy-Sulfapyridine-O-Glucuronide [cytosol] + H+ [cytosol]

123. beta-glucuronidase reaction product export 5-Hydroxy-Sulfapyridine, periplasmatic (5OH_SULFPtepp)
   5-Hydroxy-Sulfapyridine [cytosol] -> 5-Hydroxy-Sulfapyridine [periplasm]

124. 5-Hydroxy-Sulfapyridine diffusion extracellular to periplasm (5OH_SULFPtex)
   5-Hydroxy-Sulfapyridine [extracellular space] <-> 5-Hydroxy-Sulfapyridine [periplasm]

125. 6-beta-OH-gliclazide-glucuronide diffusion extracellular to periplasm (6BHGLZGLCtex)
   6-beta-OH-gliclazide-glucuronide [extracellular space] <-> 6-beta-OH-gliclazide-glucuronide [periplasm]

126. Glucuronate transport in via proton symport 6-beta-OH-gliclazide-glucuronide, periplasmatic (6BHGLZGLCt2pp)
   6-beta-OH-gliclazide-glucuronide [periplasm] + H+ [periplasm] -> 6-beta-OH-gliclazide-glucuronide [cytosol] + H+ [cytosol]

127. beta-glucuronidase reaction product export 6-beta-OH-gliclazide, periplasmatic (6BHGLZtepp)
   6-beta-OH-gliclazide [cytosol] -> 6-beta-OH-gliclazide [periplasm]

128. 6-beta-OH-gliclazide diffusion extracellular to periplasm (6BHGLZtex)
   6-beta-OH-gliclazide [extracellular space] <-> 6-beta-OH-gliclazide [periplasm]

129. 6-hydroxy-fluvastatin-glucuronide diffusion extracellular to periplasm (6OHFVSGLUtex)
   6-hydroxy-fluvastatin-glucuronide [extracellular space] <-> 6-hydroxy-fluvastatin-glucuronide [periplasm]

130. Glucuronate transport in via proton symport 6-hydroxy-fluvastatin-glucuronide, periplasmatic (6OHFVSGLUt2pp)
   6-hydroxy-fluvastatin-glucuronide [periplasm] + H+ [periplasm] -> 6-hydroxy-fluvastatin-glucuronide [cytosol] + H+ [cytosol]

131. beta-glucuronidase reaction product export 6-hydroxy-fluvastatin, periplasmatic (6OHFVStepp)
   6-hydroxy-fluvastatin [cytosol] -> 6-hydroxy-fluvastatin [periplasm]

132. 6-hydroxy-fluvastatin diffusion extracellular to periplasm (6OHFVStex)
   6-hydroxy-fluvastatin [extracellular space] <-> 6-hydroxy-fluvastatin [periplasm]

133. 7-Aminoclonazepam diffusion extracellular to periplasm (7A_CZPtex)
   7-Aminoclonazepam [extracellular space] <-> 7-Aminoclonazepam [periplasm]

134. 7-beta-OH-gliclazide-glucuronide diffusion extracellular to periplasm (7BHGLZGLCtex)
   7-beta-OH-gliclazide-glucuronide [extracellular space] <-> 7-beta-OH-gliclazide-glucuronide [periplasm]

135. Glucuronate transport in via proton symport (in),7-beta-OH-gliclazide-glucuronide, periplasmatic (7BHGLZGLCt2pp)
   7-beta-OH-gliclazide-glucuronide [periplasm] + H+ [periplasm] -> 7-beta-OH-gliclazide-glucuronide [cytosol] + H+ [cytosol]

136. beta-glucuronidase reaction product export,7-beta-OH-gliclazide, periplasmatic (7BHGLZtepp)
   7-beta-OH-gliclazide [cytosol] -> 7-beta-OH-gliclazide [periplasm]

137. 7-beta-OH-gliclazide diffusion extracellular to periplasm (7BHGLZtex)
   7-beta-OH-gliclazide [extracellular space] <-> 7-beta-OH-gliclazide [periplasm]

138. 7-Dehydrochenodeoxycholate diffusion extracellular to periplasm (7DHCDCHOLtex)
   7-Dehydrochenodeoxycholate [extracellular space] <-> 7-Dehydrochenodeoxycholate [periplasm]

139. 3alpha,12alpha-Dihydroxy-7-oxo-5beta-cholanate diffusion extracellular to periplasm (7OCHOLATEtex)
   3alpha,12alpha-Dihydroxy-7-oxo-5beta-cholanate [extracellular space] <-> 3alpha,12alpha-Dihydroxy-7-oxo-5beta-cholanate [periplasm]

140. Bile acid transport, 7-Dehydrocholate, periplasmatic (BIACt4pp)
   3alpha,12alpha-Dihydroxy-7-oxo-5beta-cholanate [periplasm] + H+ [periplasm] <-> 3alpha,12alpha-Dihydroxy-7-oxo-5beta-cholanate [cytosol] + H+ [cytosol]

141. 7-hydroxy-Efavirenz Glucuronide diffusion extracellular to periplasm (7OH_EFV_GLCtex)
   7-hydroxy-Efavirenz Glucuronide [extracellular space] <-> 7-hydroxy-Efavirenz Glucuronide [periplasm]

142. Glucuronate transport in via proton symport 7-hydroxy-Efavirenz Glucuronide, periplasmatic (7OH_EFV_GLCt2pp)
   7-hydroxy-Efavirenz Glucuronide [periplasm] + H+ [periplasm] -> 7-hydroxy-Efavirenz Glucuronide [cytosol] + H+ [cytosol]

143. beta-glucuronidase reaction product export 7-hydroxy-Efavirenz, periplasmatic (7OH_EFVtepp)
   7-hydroxy-Efavirenz [cytosol] -> 7-hydroxy-Efavirenz [periplasm]

144. 7-hydroxy-Efavirenz diffusion extracellular to periplasm (7OH_EFVtex)
   7-hydroxy-Efavirenz [extracellular space] <-> 7-hydroxy-Efavirenz [periplasm]

145. 8,14-Dihydroxyefavirenz Glucuronide diffusion extracellular to periplasm (814DIOH_EFV_GLCtex)
   8,14-Dihydroxyefavirenz Glucuronide [extracellular space] <-> 8,14-Dihydroxyefavirenz Glucuronide [periplasm]

146. Glucuronate transport in via proton symport 8 14-Dihydroxyefavirenz Glucuronide, periplasmatic (814DIOH_EFV_GLCt2pp)
   8,14-Dihydroxyefavirenz Glucuronide [periplasm] + H+ [periplasm] -> 8,14-Dihydroxyefavirenz Glucuronide [cytosol] + H+ [cytosol]

147. beta-glucuronidase reaction product export 8 14-Dihydroxyefavirenz, periplasmatic (814DIOH_EFVtepp)
   8,14-Dihydroxyefavirenz [cytosol] -> 8,14-Dihydroxyefavirenz [periplasm]

148. 8,14-Dihydroxyefavirenz diffusion extracellular to periplasm (814DIOH_EFVtex)
   8,14-Dihydroxyefavirenz [extracellular space] <-> 8,14-Dihydroxyefavirenz [periplasm]

149. 8-hydroxy-Efavirenz Glucuronide diffusion extracellular to periplasm (8OH_EFV_GLCtex)
   8-hydroxy-Efavirenz Glucuronide [extracellular space] <-> 8-hydroxy-Efavirenz Glucuronide [periplasm]

150. Glucuronate transport in via proton symport 8-hydroxy-Efavirenz Glucuronide, periplasmatic (8OH_EFV_GLCt2pp)
   8-hydroxy-Efavirenz Glucuronide [periplasm] + H+ [periplasm] -> 8-hydroxy-Efavirenz Glucuronide [cytosol] + H+ [cytosol]

151. beta-glucuronidase reaction product export 8-hydroxy-Efavirenz, periplasmatic (8OH_EFVtepp)
   8-hydroxy-Efavirenz [cytosol] -> 8-hydroxy-Efavirenz [periplasm]

152. 8-hydroxy-Efavirenz diffusion extracellular to periplasm (8OH_EFVtex)
   8-hydroxy-Efavirenz [extracellular space] <-> 8-hydroxy-Efavirenz [periplasm]

153. N-Acetyl-5-Aminosalicylic Acid permease, periplasmatic (AC5ASAppp)
   N-Acetyl-5-Aminosalicylic Acid [cytosol] <-> N-Acetyl-5-Aminosalicylic Acid [periplasm]

154. N-Acetyl-5-Aminosalicylic Acid diffusion extracellular to periplasm (AC5ASAtex)
   N-Acetyl-5-Aminosalicylic Acid [extracellular space] <-> N-Acetyl-5-Aminosalicylic Acid [periplasm]

155. acetoacetate diffusion extracellular to periplasm (ACACtex)
   Acetoacetate [extracellular space] <-> Acetoacetate [periplasm]

156. Acetoacetate Transport via Proton Symport, periplasmatic (ACACt2pp)
   Acetoacetate [periplasm] + H+ [periplasm] <-> Acetoacetate [cytosol] + H+ [cytosol]

157. acetaldehyde diffusion extracellular to periplasm (ACALDtex)
   Acetaldehyde [extracellular space] <-> Acetaldehyde [periplasm]

158. Acetaldehyde Reversible Transport, periplasmatic (ACALDtpp)
   Acetaldehyde [periplasm] <-> Acetaldehyde [cytosol]

159. N-acetyl-D-glucosamine diffusion extracellular to periplasm (ACGAMtex)
   N-acetyl-D-glucosamine [extracellular space] <-> N-acetyl-D-glucosamine [periplasm]

160. N-Acetyl-D-glucosamine transport via PEP:Pyr PTS, periplasmatic (ACGAptspp)
   N-acetyl-D-glucosamine [periplasm] + Phosphoenolpyruvate [cytosol] -> N-acetyl-D-glucosamine 6-phosphate(2-) [cytosol] + Pyruvate [cytosol]

161. N-Acetylisoniazid permease, periplasmatic (ACISNZDppp)
   N-Acetylisoniazid [cytosol] <-> N-Acetylisoniazid [periplasm]

162. N-Acetylisoniazid diffusion extracellular to periplasm (ACISNZDtex)
   N-Acetylisoniazid [extracellular space] <-> N-Acetylisoniazid [periplasm]

163. Acetaminophen glucuronide diffusion extracellular to periplasm (ACMPGLUtex)
   Acetaminophen glucuronide [extracellular space] <-> Acetaminophen glucuronide [periplasm]

164. Glucuronate transport in via proton symport Acetaminophen glucuronide, periplasmatic (ACMPGLUt2pp)
   Acetaminophen glucuronide [periplasm] + H+ [periplasm] -> Acetaminophen glucuronide [cytosol] + H+ [cytosol]

165. Acetaminophen Glucuronide diffusion extracellular to periplasm (ACMP_GLCtex)
   Acetaminophen Glucuronide [extracellular space] <-> Acetaminophen Glucuronide [periplasm]

166. Glucuronate transport in via proton symport Acetaminophen Glucuronide, periplasmatic (ACMP_GLCt2pp)
   Acetaminophen Glucuronide [periplasm] + H+ [periplasm] -> Acetaminophen Glucuronide [cytosol] + H+ [cytosol]

167. beta-glucuronidase reaction product export Acetaminophen, periplasmatic (ACMPtepp)
   acetaminophen/ paracetamol [cytosol] -> acetaminophen/ paracetamol [periplasm]

168. acetaminophen/ paracetamol diffusion extracellular to periplasm (ACMPtex)
   acetaminophen/ paracetamol [extracellular space] <-> acetaminophen/ paracetamol [periplasm]

169. Acetyl 4-Aminobenzoylglycine Glucuronide diffusion extracellular to periplasm (AC_AMN_B_GLY_GLCtex)
   Acetyl 4-Aminobenzoylglycine Glucuronide [extracellular space] <-> Acetyl 4-Aminobenzoylglycine Glucuronide [periplasm]

170. Glucuronate transport in via proton symport Acetyl 4-Aminobenzoylglycine Glucuronide, periplasmatic (AC_AMN_B_GLY_GLCt2pp)
   Acetyl 4-Aminobenzoylglycine Glucuronide [periplasm] + H+ [periplasm] -> Acetyl 4-Aminobenzoylglycine Glucuronide [cytosol] + H+ [cytosol]

171. beta-glucuronidase reaction product export Acetyl 4-Aminobenzoylglycine, periplasmatic (AC_AMN_B_GLYtepp)
   Acetyl 4-Aminobenzoylglycine [cytosol] -> Acetyl 4-Aminobenzoylglycine [periplasm]

172. Acetyl 4-Aminobenzoylglycine diffusion extracellular to periplasm (AC_AMN_B_GLYtex)
   Acetyl 4-Aminobenzoylglycine [extracellular space] <-> Acetyl 4-Aminobenzoylglycine [periplasm]

173. acetate diffusion extracellular to periplasm (ACtex)
   Acetate [extracellular space] <-> Acetate [periplasm]

174. acetate transporter, periplasmatic (ACtrpp)
   Acetate [periplasm] <-> Acetate [cytosol]

175. Adenosine diffusion extracellular to periplasm (ADNtex)
   Adenosine [extracellular space] <-> Adenosine [periplasm]